Pyrimidine metabolism in an organism or community that the file does not name
Subsystem of NT5052 (franciscozorrilla/melanie_screen_GEMs), a genome-scale metabolic model of an organism or community that the file does not name. It holds 4 reactions and 4 genes.
The model file names no subsystems; reactions are grouped by the subsystem or pathway that their identifiers have in BiGG, VMH, KEGG or MetaCyc, so a group may be only a fragment of its pathway.

1. DCMP deaminase, EC 3.5.4.12
   DCMP + H+ + H2O <-> DUMP + Ammonium  (cytosol)
   Genes: NZ_JADNLF010000002_1_216

2. ITP:cytidine 5'-phosphotransferase, EC 2.7.1.48
   Cytidine + ITP -> CMP + H+ + IDP  (cytosol)
   Genes: NZ_JADNLF010000013_1_51

3. Nucleoside-triphosphatase (UTP), EC 3.6.1.5
   H2O + UTP -> H+ + Phosphate + UDP  (cytosol)
   Genes: NZ_JADNLF010000001_1_66

4. Uridine kinase (ITP:Uridine), EC 2.7.1.48
   ITP + Uridine -> H+ + IDP + UMP  (cytosol)
   Genes: NZ_JADNLF010000001_1_392 or NZ_JADNLF010000013_1_51